Galactose metabolism in Lachnoanaerobaculum orale
Subsystem of 979627.3 (emmamglass/ProbioticsAndWomensHealth), a genome-scale metabolic model of Lachnoanaerobaculum orale. It holds 21 reactions and 26 genes.
The model file names no subsystems; reactions are grouped by the subsystem or pathway that their identifiers have in BiGG, VMH, KEGG or MetaCyc, so a group may be only a fragment of its pathway.
The model names genes by KEGG entries, such as lua:D4A81_13000. These are probably homologs, not this organism's own genes.

- CTP + D-Tagatose 6-phosphate <-> CDP + D-Tagatose 1,6-biphosphate + H+ in the cytosol. CTP:D-Tagatose 6-phosphate 1-phosphotransferase (EC 2.7.1.11), encoded by lua:D4A81_13000.
- ITP + D-Tagatose 6-phosphate <-> IDP + H+ + D-Tagatose 1,6-biphosphate in the cytosol. ITP:D-Tagatose 6-phosphate 1-phosphotransferase (EC 2.7.1.11), encoded by lua:D4A81_13000.
- UTP + D-Tagatose 6-phosphate <-> UDP + H+ + D-Tagatose 1,6-biphosphate in the cytosol. UTP:D-Tagatose 6-phosphate 1-phosphotransferase (EC 2.7.1.11), encoded by lua:D4A81_13000.
- ATP + D-Tagatose 6-phosphate <-> ADP + H+ + D-Tagatose 1,6-biphosphate in the cytosol. ATP:D-tagatose-6-phosphate 1-phosphotransferase (EC 2.7.1.11, 2.7.1.144, 2.7.1.56), encoded by lua:D4A81_13000 or lua:D4A81_08145 or lua:D4A81_00640.
- beta-Lactose + Protein N-pros-phosphohistidine <-> Lactose-6-phosphate + Protein histidine in the cytosol. Protein-N(pai)-phosphohistidine:sugar N(pai)-phosphotransferase (EC 2.7.1.69), encoded by avs:AWM76_08810 or srat:FY406_10205 or sez:Sez_0460 or scv:A4G25_04595.
- UDP-glucose <-> UDP-galactose in the cytosol. 4-epimerase (EC 5.1.3.2), encoded by amij:EQM06_00990 or lua:D4A81_06420 or lua:D4A81_00450.
- D-Galactose 1-phosphate + UDP-glucose <-> UDP-galactose + Glucose-1-phosphate in the cytosol. UDPglucose:alpha-D-galactose-1-phosphate uridylyltransferase (EC 2.7.7.12), encoded by lua:D4A81_00065.
- UDP-galactose <-> UDP-D-galacto-1,4-furanose in the cytosol. UDP-D-galactopyranose furanomutase (EC 5.4.99.9), encoded by lua:D4A81_01315.
- H2O + beta-Lactose <-> beta D-Galactose + ALPHA-D-GLUCOSE in the cytosol. Lactose galactohydrolase (EC 3.2.1.108), encoded by lua:D4A81_00940 or lua:D4A81_00075 or lua:D4A81_07410.
- H2O + Sucrose <-> D-Fructose + ALPHA-D-GLUCOSE in the cytosol. Sucrose Alpha-Glucohydrolase (EC 3.2.1.10, 3.2.1.20, 3.2.1.26), encoded by lua:D4A81_12560 or gym:GYMC10_2582 or lbw:C3V36_09765 or cdy:F3K33_19785 or lua:D4A81_12585 or lua:D4A81_01150 or aft:BBF96_01660 or lua:D4A81_13030.
- Stachyose + H2O <-> Manninotriose + D-Fructose in the cytosol. Stachyose Fructohydrolase (EC 3.2.1.26), encoded by gym:GYMC10_2582 or lbw:C3V36_09765 or cdy:F3K33_19785 or lua:D4A81_13030.
- Melitose + H2O <-> Melibiose + D-Fructose in the cytosol. Raffinose Fructohydrolase (EC 3.2.1.26), encoded by gym:GYMC10_2582 or lbw:C3V36_09765 or cdy:F3K33_19785 or lua:D4A81_13030.
- H2O + Melibiose <-> alpha-D-Galactose + ALPHA-D-GLUCOSE in the cytosol. Melibiose Galactohydrolase (EC 3.2.1.22), encoded by lua:D4A81_03700 or ert:EUR_01350.
- H2O + Melitose <-> Sucrose + alpha-D-Galactose in the cytosol. R06070 (EC 3.2.1.-, 3.2.1.22), encoded by lua:D4A81_03700 or ert:EUR_01350.
- H2O + Stachyose <-> Melitose + alpha-D-Galactose in the cytosol. R03634 (EC 3.2.1.22), encoded by lua:D4A81_03700 or ert:EUR_01350.
- H2O + Manninotriose <-> Galactose + Melibiose in the cytosol. Manninotriose Galactohydrolase (EC 3.2.1.22), encoded by lua:D4A81_03700 or ert:EUR_01350.
- Galactosylglycerol + H2O <-> Glycerol + Galactose in the cytosol. Galactosylglycerol Galactohydrolase (EC 3.2.1.22), encoded by lua:D4A81_03700 or ert:EUR_01350.
- Melibiitol + H2O <-> Sorbitol + Galactose in the cytosol. Melibiitol Galactohydrolase (EC 3.2.1.22), encoded by lua:D4A81_03700 or ert:EUR_01350.
- Epimelibiose + H2O <-> D-Mannose + Galactose in the cytosol. Epimelibiose Galactohydrolase (EC 3.2.1.22), encoded by lua:D4A81_03700 or ert:EUR_01350.
- Galactinol + H2O <-> L-Inositol + Galactose in the cytosol. 3-O-Alpha-D-Galactosyl-1D-Myo-Inositol Galactohydrolase (EC 3.2.1.22), encoded by lua:D4A81_03700 or ert:EUR_01350.
- ATP + Galactose <-> ADP + H+ + D-Galactose 1-phosphate in the cytosol. ATP:D-galactose 1-phosphotransferase (EC 2.7.1.6), encoded by lua:D4A81_04630.

Genes: lua:D4A81_12560, gym:GYMC10_2582, lbw:C3V36_09765, cdy:F3K33_19785, lua:D4A81_12585, lua:D4A81_01150, aft:BBF96_01660, lua:D4A81_13030, lua:D4A81_13000, lua:D4A81_08145, lua:D4A81_00640, avs:AWM76_08810, srat:FY406_10205, sez:Sez_0460, scv:A4G25_04595, amij:EQM06_00990, lua:D4A81_06420, lua:D4A81_00450, lua:D4A81_00940, lua:D4A81_00075, lua:D4A81_07410, lua:D4A81_03700, ert:EUR_01350, lua:D4A81_00065, lua:D4A81_01315, lua:D4A81_04630